Reactions with no subsystem in Neisseria meningitidis serogroup C (strain 8013)
Subsystem of Path2Models BMID000000142762, a genome-scale metabolic model of Neisseria meningitidis serogroup C (strain 8013). It holds 18 reactions and 28 genes.

- AH2 + fumarate(2-) <-> succinate(2-) + an oxidized electron acceptor in the intracellular. succinate:acceptor oxidoreductase (EC 1.3.99.1), encoded by NMV_1443 or NMV_1444 or NMV_1445 or NMV_1446. KEGG R00412.
- H(+) + thioredoxin + trioxidosulfanidosulfate(1-) + O-acetyl-L-serine zwitterion <-> thioredoxin disulfide + acetate + L-cysteine zwitterion + HSO(3)(-) in the intracellular. O3-acetyl-L-serine:thiosulfate 2-amino-2-carboxyethyltransferase (reducing, L-cysteine-forming) (EC 2.5.1.47, 2.5.1.49, 4.2.99.8), encoded by NMV_1631. KEGG R04859.
- citrate <-> acetate + oxaloacetate in the intracellular. citrate oxaloacetate-lyase (forming acetate from the pro-S carboxymethyl group of citrate) (EC 4.1.3.6), encoded by NMV_1441. KEGG R00362.
- 2 H2O + formaldehyde <-> methanol + hydrogen peroxide in the intracellular. methanol:hydrogen-peroxide oxidoreductase (EC 1.11.1.21, 1.11.1.6, 1.11.1.7), encoded by NMV_0236. KEGG R00602.
- H2O + cystathionine <-> homocysteine zwitterion + NH4(+) + pyruvate in the intracellular. Cystathionine L-homocysteine-lyase (deaminating) (EC 4.4.1.8), encoded by NMV_1594. KEGG R01285.
- pyruvate + 2-Hydroxyethyl-ThPP <-> H(+) + 2-acetyllactate + Thiamine diphosphate in the intracellular. 2-Acetolactate pyruvate-lyase (carboxylating) (EC 2.2.1.6), encoded by NMV_0823 or NMV_0824. KEGG R03050, R04672.
- CoA + pyruvate + NAD(+) <-> NADH(2-) + CO(2) + acetyl-CoA(4-) in the intracellular. pyruvate:NAD+ 2-oxidoreductase (CoA-acetylating) (EC 1.2.1.-, 1.2.1.51, 1.2.4.1, 1.8.1.4, 2.3.1.12), encoded by NMV_1054 or NMV_1055 or NMV_1056 or NMV_1438 or NMV_1448. KEGG R00209.
- acetyl-CoA(4-) + Carboxybiotin-carboxyl-carrier protein <-> malonyl-CoA(5-) + Holo-[carboxylase] in the intracellular. Acetyl-CoA:carbon-dioxide ligase (ADP-forming) (EC 6.4.1.2), encoded by NMV_1250 or NMV_1720 or NMV_2050 or NMV_2051. KEGG R04386.
- ATP + bicarbonate + Holo-[carboxylase] <-> Carboxybiotin-carboxyl-carrier protein + ADP + phosphate in the intracellular. biotin-carboxyl-carrier-protein:carbon-dioxide ligase (ADP-forming) (EC 6.3.4.14), encoded by NMV_2051 or NMV_1250 or NMV_1720 or NMV_2050. KEGG R04385.
- CoA + 2-oxoglutarate + NAD(+) <-> NADH(2-) + CO(2) + succinyl-CoA(5-) in the intracellular. 2-Oxoglutarate dehydrogenase complex (EC 1.2.1.52, 1.2.4.2, 1.8.1.4, 2.3.1.61), encoded by NMV_1054 or NMV_1438 or NMV_1439 or NMV_1440 or NMV_1448. KEGG R08549.
- 2 H(+) + 2-oxoglutarate + Enzyme N6-(lipoyl)lysine <-> CO(2) + [Dihydrolipoyllysine-residue succinyltransferase] S-succinyldihydrolipoyllysine in the intracellular. 2-oxoglutarate:[dihydrolipoyllysine-residue succinyltransferase]-lipoyllysine 2-oxidoreductase (decarboxylating, acceptor-succinylating) (EC 1.2.4.2), encoded by NMV_1054 or NMV_1438 or NMV_1439 or NMV_1440 or NMV_1448. KEGG R01700.
- NAD(+) + (2R,3S)-3-isopropylmalate(2-) <-> NADH(2-) + CO(2) + 4-methyl-2-oxopentanoate in the intracellular. RXN-13158.c (EC 1.1.1.85), encoded by NMV_1147. KEGG R10052.
- 3 H(+) + 2 NADH(2-) + L-histidine zwitterion <-> L-histidinol(1+) + H2O + 2 NAD(+) in the intracellular. L-Histidinol:NAD+ oxidoreductase (EC 1.1.1.23), encoded by NMV_0803. KEGG R01158.
- isocitrate(3-) <-> citrate in the intracellular. citrate hydroxymutase (EC 4.2.1.3), encoded by NMV_0476 or NMV_0828. KEGG R01324.
- (2S)-2-isopropylmalate(2-) <-> (2R,3S)-3-isopropylmalate(2-) in the intracellular. 3-isopropylmalate dehydratase (EC 4.2.1.33), encoded by NMV_1151 or NMV_1149. KEGG R10170.
- glycine + L-tyrosine zwitterion + L-aspartate(1-) + L-lysinium(1+) + L-threonine zwitterion + L-isoleucine zwitterion + L-leucine zwitterion + L-valine zwitterion + L-argininium(1+) + L-asparagine zwitterion + glutamate(1-) + L-glutamine zwitterion + L-proline + L-histidine zwitterion + L-alanine zwitterion + L-serine + L-cysteine zwitterion + L-methionine zwitterion + L-phenylalanine + L-tryptophan zwitterion + AMP + GMP(3-) + CMP + UMP(2-) + dAMP + dGMP(2-) + dCMP(2-) + dTMP + glycogen + ATP -> ADP + phosphate + biomass in the biomass. BIOMASS_REACTION, no gene assigned.
- 2-iminoacetate + C15815 + L-tyrosine zwitterion <-> 4-methyl-5-(2-phosphonatooxyethyl)thiazole(2-) in the intracellular. R07465, encoded by NMV_2274. KEGG R07465.
- 4-methyl-5-(2-phosphonatooxyethyl)thiazole(2-) <-> C15815 + 1-deoxy-D-xylulose 5-phosphate(2-) + L-tyrosine zwitterion in the intracellular. R07464, encoded by NMV_2274. KEGG R07464.